Cardiolipin Biosynthesis CL(18:1(11Z)/18:1(9Z)/22:5(7Z,10Z,13Z,16Z,19Z)/22:5(7Z,10Z,13Z,16Z,19Z)) (SMP0070556, PW071572)

Organism: Mus musculus
Category: Metabolic

Summary:
Cardiolipin (CL) is an important component of the inner mitochondrial membrane where it constitutes about 20% of the total lipid composition. It is essential for the optimal function of numerous enzymes that are involved in mitochondrial energy metabolism (Wikipedia). Cardiolipin biosynthesis occurs mainly in the mitochondria, but there also exists an alternative synthesis route for CDP-diacylglycerol that takes place in the endoplasmic reticulum. This second route may supplement this pathway. All membrane-localized enzymes are coloured dark green in the image. First, dihydroxyacetone phosphate (or glycerone phosphate) from glycolysis is used by the cytosolic enzyme glycerol-3-phosphate dehydrogenase [NAD(+)] to synthesize sn-glycerol 3-phosphate. Second, the mitochondrial outer membrane enzyme glycerol-3-phosphate acyltransferase esterifies an acyl-group to the sn-1 position of sn-glycerol 3-phosphate to form 1-acyl-sn-glycerol 3-phosphate (lysophosphatidic acid or LPA). Third, the enzyme 1-acyl-sn-glycerol-3-phosphate acyltransferase converts LPA into phosphatidic acid (PA or 1,2-diacyl-sn-glycerol 3-phosphate) by esterifying an acyl-group to the sn-2 position of the glycerol backbone. PA is then transferred to the inner mitochondrial membrane to continue cardiolipin synthesis. Fourth, magnesium-dependent phosphatidate cytidylyltransferase catalyzes the conversion of PA into CDP-diacylglycerol. Fifth, CDP-diacylglycerol--glycerol-3-phosphate 3-phosphatidyltransferase synthesizes phosphatidylglycerophosphate (PGP). Sixth, phosphatidylglycerophosphatase and protein-tyrosine phosphatase dephosphorylates PGP to form phosphatidylglycerol (PG). Last, cardiolipin synthase catalyzes the synthesis of cardiolipin by transferring a phosphatidyl group from a second CDP-diacylglycerol to PG. It requires a divalent metal cation cofactor.

Reactions and transport:
1. NADH + Dihydroxyacetone phosphate + Hydrogen Ion => NAD + Glycerol 3-phosphate; catalysed by Glycerol-3-phosphate dehydrogenase [NAD(+)], cytoplasmic (Gpd1)
2. Glycerol 3-phosphate + cis-Vaccenoyl-CoA => Coenzyme A + LPA(18:1(11Z)/0:0); catalysed by Glycerol-3-phosphate acyltransferase 1, mitochondrial (Gpam)
3. Oleoyl-CoA + LPA(18:1(11Z)/0:0) => Coenzyme A + PA(18:1(11Z)/18:1(9Z)); catalysed by 1-acyl-sn-glycerol-3-phosphate acyltransferase epsilon (Agpat5)
4. Transport: PA(18:1(11Z)/18:1(9Z)) [Mitochondrial Outer Membrane] => PA(18:1(11Z)/18:1(9Z)) [Mitochondrial Inner Membrane]
5. Cytidine triphosphate + PA(18:1(11Z)/18:1(9Z)) => CDP-DG(18:1(11Z)/18:1(9Z)) + Pyrophosphate; catalysed by Phosphatidate cytidylyltransferase 2 (Cds2); EC 2.7.7.41
6. CDP-DG(18:1(11Z)/18:1(9Z)) + Glycerol 3-phosphate => Cytidine monophosphate + PGP(18:1(11Z)/18:1(9Z)); catalysed by CDP-diacylglycerol--glycerol-3-phosphate 3-phosphatidyltransferase, mitochondrial (Pgs1); EC 2.7.8.5
7. PGP(18:1(11Z)/18:1(9Z)) + Water => PG(18:1(11Z)/18:1(9Z)) + Phosphate; catalysed by Phosphatidylglycerophosphatase and protein-tyrosine phosphatase 1 (Ptpmt1)
8. CDP-DG(22:5(7Z,10Z,13Z,16Z,19Z)/22:5(7Z,10Z,13Z,16Z,19Z)) + PG(18:1(11Z)/18:1(9Z)) => Cytidine monophosphate + CL(18:1(11Z)/18:1(9Z)/22:5(7Z,10Z,13Z,16Z,19Z)/22:5(7Z,10Z,13Z,16Z,19Z)); catalysed by Cardiolipin synthase (CMP-forming) (Crls1)

Linked pathways:
Glycolysis via Dihydroxyacetone phosphate

Proteins:
Glycerol-3-phosphate acyltransferase 1, mitochondrial (Gpam, Q61586); Phosphatidylglycerophosphatase and protein-tyrosine phosphatase 1 (Ptpmt1, Q66GT5); CDP-diacylglycerol--glycerol-3-phosphate 3-phosphatidyltransferase, mitochondrial (Pgs1, Q8BHF7); Phosphatidate cytidylyltransferase 2 (Cds2, Q99L43); 1-acyl-sn-glycerol-3-phosphate acyltransferase epsilon (Agpat5, Q9D1E8); Cardiolipin synthase (CMP-forming) (Crls1, Q80ZM8); Glycerol-3-phosphate dehydrogenase [NAD(+)], cytoplasmic (Gpd1, P13707)

Metabolites:
CDP-DG(18:1(11Z)/18:1(9Z)); CDP-DG(22:5(7Z,10Z,13Z,16Z,19Z)/22:5(7Z,10Z,13Z,16Z,19Z)); CL(18:1(11Z)/18:1(9Z)/22:5(7Z,10Z,13Z,16Z,19Z)/22:5(7Z,10Z,13Z,16Z,19Z)); Coenzyme A; Cytidine monophosphate; Cytidine triphosphate; Dihydroxyacetone phosphate; Glycerol 3-phosphate; Hydrogen Ion; LPA(18:1(11Z)/0:0); NAD; NADH; Oleoyl-CoA; PA(18:1(11Z)/18:1(9Z)); PG(18:1(11Z)/18:1(9Z)); PGP(18:1(11Z)/18:1(9Z)); Phosphate; Pyrophosphate; Water; cis-Vaccenoyl-CoA